Inositol phosphate metabolism in Paracoccus yeei ATCC BAA-599
Subsystem of AGORA 1.03 Paracoccus yeei ATCC BAA-599, a genome-scale metabolic model of Paracoccus yeei ATCC BAA-599. It holds 10 reactions and 13 genes.

- 1D-myo-inositol 1-phosphate(2-) <-> D-Glucose 6-phosphate in the cytosol. Myo-inositol-1-phosphate isomerase, encoded by g.242186.CDS.3672.
- H2O + 1D-myo-inositol 1-phosphate(2-) -> myo-inositol + phosphate in the cytosol. Myo-Inositol 1-Phosphatase (EC 3.1.3.25), encoded by g.242186.CDS.2338.
- myo-inositol + NAD+ -> 2-Inosose + H+ + NADH in the cytosol. inositol 2 dehydrogenase (EC 1.1.1.18), encoded by g.242186.CDS.2845 or g.242186.CDS.2931.
- 2-Inosose -> D-2,3-Diketo 4-deoxy-epi-inositol + H2O in the cytosol. 2-Inosose dehydratase (EC 4.2.1.44), encoded by g.242186.CDS.2969 or g.242186.CDS.2051 or g.242186.CDS.1347.
- D-2,3-Diketo 4-deoxy-epi-inositol + H2O -> 2-deoxy-5-keto-D-gluconic acid + H+ in the cytosol. D-2,3-Diketo 4-deoxy-epi-inositol dehydratase (EC 3.7.1), encoded by g.242186.CDS.1458 or g.242186.CDS.3091.
- 5-Deoxy glucuronic acid <-> 2-deoxy-5-keto-D-gluconic acid in the cytosol. 5-deoxy-glucuronate isomerase (EC 5.3.1.-), encoded by g.242186.CDS.3102 or g.242186.CDS.954.
- ATP + 2-deoxy-5-keto-D-gluconic acid -> ADP + 6-phosphonato-5-dehydro-2-deoxy-D-gluconate(3-) + H+ in the cytosol. 2-Deoxy-5-Keto-D-gluconate kinase (EC 2.7.1.92), encoded by (g.242186.CDS.1666 or g.242186.CDS.3221) and (g.242186.CDS.3102 or g.242186.CDS.954).
- D-2,3-Diketo 4-deoxy-epi-inositol + H2O -> 5-Deoxy glucuronic acid + H+ in the cytosol. D-2,3-Dikety 4-deoxy-epi-inisitol dehydratase, encoded by g.242186.CDS.1458 or g.242186.CDS.3091.
- H2O + 1D-myo-inositol 3-phosphate(2-) -> myo-inositol + phosphate in the cytosol. Myo-Inositol 3-Phosphatase (EC 3.1.3.25), encoded by g.242186.CDS.2338.
- H2O + 1D-myo-inositol 4-phosphate(2-) -> myo-inositol + phosphate in the cytosol. Myo-Inositol 4-Phosphatase (EC 3.1.3.25), encoded by g.242186.CDS.2338.